One subsystem of Genome-scale model of Yarrowia lipolytica W29 (yhong075-sketch/iyali26_gem), a genome-scale metabolic model of Yarrowia lipolytica: 48 reactions.

- 1D-myo-inositol 1-phosphate [endoplasmic reticulum] <-> 1D-myo-inositol 1-phosphate [cytoplasm]. 1D-myo-inositol 1-phosphate transport, no gene assigned. MetaNetX MNXR101573.
- ADP [cytoplasm] <-> ADP [endoplasmic reticulum]. ADP transport, no gene assigned. Rhea 75783, 75784; MetaNetX MNXR95484.
- ATP [cytoplasm] <-> ATP [endoplasmic reticulum]. ATP transport, no gene assigned. Rhea 75687, 75688; MetaNetX MNXR96140.
- CO2 [cytoplasm] <-> CO2 [endoplasmic reticulum]. CO2 transport, no gene assigned. Rhea 74891, 74892; MetaNetX MNXR96810.
- CoA [cytoplasm] <-> CoA [endoplasmic reticulum]. coenzyme A transport, no gene assigned. MetaNetX MNXR96815.
- dolichyl phosphate [cytoplasm] <-> dolichyl phosphate [endoplasmic reticulum]. dolichol phosphate transport, no gene assigned. MetaNetX MNXR136112.
- ergosta-5,7,22,24(28)-tetraen-3beta-ol [cytoplasm] <-> ergosta-5,7,22,24(28)-tetraen-3beta-ol [endoplasmic reticulum]. ergosta-5,6,22,24,(28)-tetraen-3beta-ol transport, no gene assigned. MetaNetX MNXR97951.
- ergosterol [endoplasmic reticulum] <-> ergosterol [cytoplasm]. ergosterol transport, no gene assigned. MetaNetX MNXR97950.
- hexacosanoyl-CoA [cytoplasm] <-> hexacosanoyl-CoA [endoplasmic reticulum]. hexacosanoyl-CoA transport, no gene assigned.
- L-serine [cytoplasm] <-> L-serine [endoplasmic reticulum]. L-serine transport, no gene assigned. Rhea 35031, 35032; MetaNetX MNXR104354.
- mannan [cytoplasm] <-> mannan [endoplasmic reticulum]. mannan transport, no gene assigned.
- NADP(+)_C21H28N7O17P3 [cytoplasm] <-> NADP(+)_C21H28N7O17P3 [endoplasmic reticulum]. NADP(+) transport, no gene assigned. MetaNetX MNXR101896.
- NADPH [cytoplasm] <-> NADPH [endoplasmic reticulum]. NADPH transport, no gene assigned. MetaNetX MNXR101894.
- oxygen [cytoplasm] <-> oxygen [endoplasmic reticulum]. O2 transport, no gene assigned. MetaNetX MNXR102090.
- palmitoyl-CoA [cytoplasm] <-> palmitoyl-CoA [endoplasmic reticulum]. palmitoyl-CoA transport, no gene assigned. MetaNetX MNXR188676.
- squalene [cytoplasm] <-> squalene [endoplasmic reticulum]. squalene transport, no gene assigned. MetaNetX MNXR104530.
- (S)-2,3-epoxysqualene [endoplasmic reticulum] <-> (S)-2,3-epoxysqualene [cytoplasm]. squalene-2,3-epoxide transport, no gene assigned. MetaNetX MNXR104505.
- tetracosanoyl-CoA [cytoplasm] <-> tetracosanoyl-CoA [endoplasmic reticulum]. tetracosanoyl-CoA transport, no gene assigned. MetaNetX MNXR188325.
- H2O [cytoplasm] <-> H2O [endoplasmic reticulum]. water diffusion, no gene assigned.
- dolichyl D-mannosyl phosphate [endoplasmic reticulum] <-> Dolichyl phosphate D-mannose [cytoplasm]. Dolichyl phosphate D-mannose transport, no gene assigned. MetaNetX MNXR142804.
- GDP-mannose [endoplasmic reticulum] <-> GDP-alpha-D-mannose [cytoplasm]. GDP-mannose transport, no gene assigned. MetaNetX MNXR144977.
- GDP [cytoplasm] <-> GDP [endoplasmic reticulum] + 3 H+_p+1 [cytoplasm]. GDP transport, no gene assigned. Rhea 76219, 76220; MetaNetX MNXR188105.
- H+_p+1 [cytoplasm] <-> H+_p+1 [endoplasmic reticulum]. H+ diffusion, no gene assigned. MetaNetX MNXR02.
- UMP [cytoplasm] <-> UMP [endoplasmic reticulum] + 2 H+_p+1 [cytoplasm]. UMP transport, no gene assigned. Rhea 27926, 27927; MetaNetX MNXR188978.
- UDP [cytoplasm] <-> UDP [endoplasmic reticulum] + 3 H+_p+1 [cytoplasm]. UDP transport, no gene assigned. MetaNetX MNXR188958.
- sphinganine [endoplasmic reticulum] <-> Sphinganine [cytoplasm]. Sphinganine transport, no gene assigned. MetaNetX MNXR104483.
- ceramide-1-(C26) [endoplasmic reticulum] <-> Ceramide-1 (Sphinganine:n-C26:0) [cytoplasm]. Ceramide-1 (Sphinganine:n-C26:0) transport, no gene assigned.
- ceramide-1-(C24) [endoplasmic reticulum] <-> Ceramide-1 (Sphinganine:n-C24:0) [cytoplasm]. Ceramide-1 (Sphinganine:n-C24:0) transport, no gene assigned.
- Phytosphingosine [cytoplasm] <-> phytosphingosine [endoplasmic reticulum]. Phytosphingosine transport, no gene assigned.
- ceramide-2-(C24) [endoplasmic reticulum] <-> Ceramide-2 (Phytosphingosine:n-C24:0) [cytoplasm]. Ceramide-2 (Phytosphingosine:n-C24:0) transport, no gene assigned.
- Ceramide-2 (Phytosphingosine:n-C26:0) [cytoplasm] <-> ceramide-2-(C26) [endoplasmic reticulum]. Ceramide-2 (Phytosphingosine:n-C26:0) transport, no gene assigned.
- acetyl-CoA [cytoplasm] <-> Acyl-coA [endoplasmic reticulum]. AC-CoA transport, no gene assigned.
- UDP-glucose [endoplasmic reticulum] <-> UDP-D-glucose [cytoplasm]. UDP-glucose transport, no gene assigned.
- phosphatidate [endosomal membrane] <-> phosphatidate [cytoplasm]. phosphatidate transport, no gene assigned.
- mannosylinositol phosphorylceramide A (C24) [endoplasmic reticulum] <-> mannosylinositol phosphorylceramide A (C24) [cytoplasm]. mannosylinositol phosphorylceramide A (C24)_C54H106NO16P transport, no gene assigned.
- mannosylinositol phosphorylceramide A (C26) [endoplasmic reticulum] <-> mannosylinositol phosphorylceramide A (C26) [cytoplasm]. mannosylinositol phosphorylceramide A (C26)_C56H110NO16P transport, no gene assigned.
- mannosylinositol phosphorylceramide B (C24) [endoplasmic reticulum] <-> mannosylinositol phosphorylceramide B (C24) [cytoplasm]. mannosylinositol phosphorylceramide B (C24)_C54H106NO17P transport, no gene assigned.
- mannosylinositol phosphorylceramide B (C26) [endoplasmic reticulum] <-> mannosylinositol phosphorylceramide B (C26) [cytoplasm]. mannosylinositol phosphorylceramide B (C26)_C56H110NO17P transport, no gene assigned.
- ceramide-3-(C24) [endoplasmic reticulum] <-> Ceramide-3 (Phytosphingosine:n-C24:0OH) [cytoplasm]. Ceramide-3 (Phytosphingosine:n-C24:0OH) trasnport, no gene assigned.
- mannosylinositol phosphorylceramide C (C24) [endoplasmic reticulum] <-> mannosylinositol phosphorylceramide C (C24) [cytoplasm]. mannosylinositol phosphorylceramide C (C24)_C54H106NO18P transport, no gene assigned.
- mannosylinositol phosphorylceramide C (C26) [endoplasmic reticulum] <-> mannosylinositol phosphorylceramide C (C26) [cytoplasm]. mannosylinositol phosphorylceramide C (C26)_C56H110NO18P transport, no gene assigned.
- ceramide-3-(C26) [endoplasmic reticulum] <-> Ceramide-3 (Phytosphingosine:n-C26:0OH) [cytoplasm]. Ceramide-3 (Phytosphingosine:n-C26:0OH)transport, no gene assigned.
- 1,2-Diacyl-sn-glycerol [endoplasmic reticulum] <-> 1,2-Diacyl-sn-glycerol [cytoplasm]. 1,2-Diacyl-sn-glycerol transport, no gene assigned.
- triglyceride [cytoplasm] <-> Triacylglycerol [endoplasmic reticulum]. Triacylglycerol transport, no gene assigned. MetaNetX MNXR104712.
- Dolichyl diphosphate [cytoplasm] <-> Dolichyl diphosphate [endoplasmic reticulum]. Dolichyl diphosphate transport, no gene assigned.
- S Adenosyl L methionine [cytoplasm] <-> S-adenosyl-L-methionine [endosomal membrane]. S_Adenosyl_L_methionine transport, no gene assigned. MetaNetX MNXR198603.
- S Adenosyl L homocysteine [cytoplasm] <-> S-adenosyl-L-homocysteine [endosomal membrane]. S_Adenosyl_L_homocysteine transport, no gene assigned. MetaNetX MNXR190623.
- Dodecanoyl CoA n [cytoplasm] <-> lauroyl-CoA [endosomal membrane]. Dodecanoyl_CoA__n_C120CoA Transport, no gene assigned.

Subsystem: Transport, ER